Sphingolipid metabolism - Streptococcus pneumoniae OXC141 (serotype 3)
KEGG pathway snx00600
Organism: Streptococcus pneumoniae OXC141 (serotype 3) (Prokaryotes > Bacteria > Bacilli > Streptococcus)
The steps and any description are KEGG's general ones. This genome's genes are matched to them by orthology.
Class: Metabolism > Lipid metabolism

Reactions:
  Digalactosylceramide => Galactosylceramide. Digalactosylceramide + H2O <=> Galactosylceramide + D-Galactose (R04019, EC 3.2.1.22). Catalysed by alpha-galactosidase: SPNOXC19060, aga (SPNOXC16690).
  Sulfatide => Galactosylceramide. Sulfatide + H2O <=> Galactosylceramide + Sulfate (R04856, EC 3.1.6.1). Catalysed by arylsulfatase: SPNOXC15830.
  Lactosylceramide => Glucosylceramide. Lactosylceramide + H2O <=> Glucosylceramide + D-Galactose (R03355, EC 3.2.1.23). Catalysed by beta-galactosidase: SPNOXC05930.
  Gangliotriaosylceramide-II3 sulfate => Lactosylceramide sulfate. Gangliotriaosylceramide-II3 sulfate + H2O <=> Lactosylceramide sulfate + N-Acetyl-D-galactosamine (R12963, EC 3.2.1.52). Catalysed by hexosaminidase: strH (SPNOXC00950), gcnA (SPNOXC18880).
  GM4 => Galactosylceramide. Galactosylceramide + N-Acetylneuraminate <=> GM4 + H2O (R04018, EC 3.2.1.18). Catalysed by sialidase-1: nanB (SPNOXC14830), nanA (SPNOXC14880).
  Globoside => alpha-D-Galactosyl-(1->4)-beta-D-galactosyl-(1->4)-beta-D-glucosyl-(1<->1)-ceramide. alpha-D-Galactosyl-(1->4)-beta-D-galactosyl-(1->4)-beta-D-glucosyl-(1<->1)-ceramide + N-Acetyl-D-galactosamine <=> Globoside + H2O (R04184, EC 3.2.1.52). Catalysed by hexosaminidase: strH, gcnA.
  alpha-D-Galactosyl-(1->4)-beta-D-galactosyl-(1->4)-beta-D-glucosyl-(1<->1)-ceramide => Lactosylceramide. alpha-D-Galactosyl-(1->4)-beta-D-galactosyl-(1->4)-beta-D-glucosyl-(1<->1)-ceramide + H2O <=> D-Galactose + Lactosylceramide (R03618, EC 3.2.1.22). Catalysed by alpha-galactosidase: SPNOXC19060, aga.
  N-Acetyl-D-galactosaminyl-(N-acetylneuraminyl)-D-galactosyl-D-glucosylceramide => GM3. N-Acetyl-D-galactosaminyl-(N-acetylneuraminyl)-D-galactosyl-D-glucosylceramide + H2O <=> GM3 + N-Acetyl-D-galactosamine (R04586, EC 3.2.1.52). Catalysed by hexosaminidase: strH, gcnA.
  GM3 => Lactosylceramide. Lactosylceramide + N-Acetylneuraminate <=> GM3 + H2O (R03491, EC 3.2.1.18). Catalysed by sialidase-1: nanB, nanA.
  GA2 => Lactosylceramide. GA2 + H2O <=> Lactosylceramide + N-Acetyl-D-galactosamine (R03492, EC 3.2.1.52). Catalysed by hexosaminidase: strH, gcnA.
